Lactobacillus crispatus CTV-05 (Tjmoutinho/Lactobacillus): D-Glutamine and D-glutamate metabolism
Organism: Lactobacillus crispatus
3 reactions and 3 genes.
The model file names no subsystems; reactions are grouped by the subsystem or pathway that their identifiers have in BiGG, VMH, KEGG or MetaCyc, so a group may be only a fragment of its pathway.

1. glutamate racemase, EC 5.1.1.3
   L-Glutamate <-> D-Glutamate  (cytosol)
   Genes: 440496_._3_._peg_._1254 or 440496_._3_._peg_._1647

2. UDP-N-acetylmuramoyl-L-alanine:D-glutamate ligase(ADP-forming), EC 6.3.2.9
   ATP + D-Glutamate + UDP-N-acetylmuramoyl-L-alanine -> ADP + Phosphate + H+ + UDP-N-acetylmuramoyl-L-alanyl-D-glutamate  (cytosol)
   Genes: 440496_._3_._peg_._958

3. UDP-N-acetylmuramate:L-alanine ligase (ADP-forming), EC 6.3.2.8
   ATP + L-Alanine + UDP-MurNAc -> ADP + Phosphate + H+ + UDP-N-acetylmuramoyl-L-alanine  (cytosol)

Genes: 440496_._3_._peg_._958, 440496_._3_._peg_._1254, 440496_._3_._peg_._1647